One subsystem of Path2Models BMID000000140987, a genome-scale metabolic model of Staphylococcus aureus subsp. aureus VC40: 5 reactions and 4 genes.
The model assigns no subsystems; reactions are grouped by the KEGG pathway of their KEGG reaction, so a group may be only a fragment of its pathway. Arrows are two-way because the pipeline did not curate directions.

1. 5,10-Methylenetetrahydrofolate:glycine hydroxymethyltransferase, EC 2.1.2.1
   (6R)-5,10-methylenetetrahydrofolate + H2O + glycine <-> L-serine + (6S)-5,6,7,8-tetrahydrofolate  (intracellular)
   Genes: SAVC_09440 or SAVC_06930

2. (5-Glutamyl)-peptide:amino-acid 5-glutamyltransferase, EC 2.3.2.2
   H2O + gamma-Glutamyl-beta-cyanoalanine <-> H(+) + 3-cyano-L-alaninate + L-glutamate  (intracellular)
   Genes: SAVC_00785

3. gamma-Glutamyl-beta-aminopropiononitrile amidohydrolase, EC 2.3.2.2
   H2O + gamma-glutamyl-beta-aminopropiononitrile <-> β-aminopropionitrile + L-glutamate  (intracellular)
   Genes: SAVC_00785

4. L-Asparagine amidohydrolase, EC 3.5.1.1, 3.5.1.38, 3.5.5.4
   NH4(+) + L-aspartate(1-) <-> L-asparagine zwitterion + H2O  (intracellular)
   Genes: SAVC_06640

5. L-aspartate:ammonia ligase (AMP-forming), EC 6.3.1.1, 6.3.5.4
   H(+) + diphosphate(3-) + AMP + L-asparagine zwitterion <-> NH4(+) + ATP + L-aspartate(1-)  (intracellular)
   Genes: SAVC_06640

Subsystem: Cyanoamino acid metabolism